One subsystem of Latilactobacillus_curvatus_ELA204093_testmultiplegenomes (TheMEMOLab/SalmonMicrobialGenomeAtlas_SMGA), a genome-scale metabolic model of Latilactobacillus curvatus: 3 reactions and 3 genes.
The model file names no subsystems; reactions are grouped by the subsystem or pathway that their identifiers have in BiGG, VMH, KEGG or MetaCyc, so a group may be only a fragment of its pathway.

reaction | equation | compartment | EC | gene rule | PMID
glutamate racemase | L-Glutamate <=> D-Glutamate | cytosol | 5.1.1.3 | Latilactobacillus_curvatus_ELA204093__testmultiplegenomes.RAST.CDS.782 | -
UDP N acetylmuramoyl L alanine D glutamate ligaseADP forming | ATP + D-Glutamate + UDP-N-acetylmuramoyl-L-alanine => ADP + Phosphate + H+ + UDP-N-acetylmuramoyl-L-alanyl-D-glutamate | cytosol | 6.3.2.9 | Latilactobacillus_curvatus_ELA204093__testmultiplegenomes.RAST.CDS.1118 | -
UDP N acetylmuramate L alanine ligase ADP forming | ATP + L-Alanine + UDP-N-acetylmuramate => ADP + Phosphate + H+ + UDP-N-acetylmuramoyl-L-alanine | cytosol | 6.3.2.8 | Latilactobacillus_curvatus_ELA204093__testmultiplegenomes.RAST.CDS.997 | -

Genes: Latilactobacillus_curvatus_ELA204093__testmultiplegenomes.RAST.CDS.782, Latilactobacillus_curvatus_ELA204093__testmultiplegenomes.RAST.CDS.1118, Latilactobacillus_curvatus_ELA204093__testmultiplegenomes.RAST.CDS.997

Subsystem: D-Glutamine and D-glutamate metabolism